One subsystem of 180_genome (pavan-kumar-s/community_modelling), a genome-scale metabolic model of an organism or community that the file does not name: 3 reactions and 1 gene.

reaction | equation | compartment | EC | gene rule | PMID
rxn03721 | H2O + DNTP <=> H+ + PNP + DETP | cytosol | 3.1.8.1 | NODE_1_189484_190194 | -
rxn03837 | H2O + Paraoxon <=> H+ + PNP + Diethylphosphoric acid | cytosol | 3.1.8.1 | NODE_1_189484_190194 | -
rxn11584 | H2O + Aryl dialkyl phosphate <=> H+ + Phenol + Dialkyl phosphate | cytosol | 3.1.8.1 | NODE_1_189484_190194 | -

Subsystem: parathion degradation